L-ornithine biosynthesis I in an organism or community that the file does not name
Subsystem of filtered-Reactions.tbl (DriesClose/Validation-PaRMMoSaHN), a genome-scale metabolic model of an organism or community that the file does not name. It holds 3 reactions and 3 genes.

1. Acetyl-CoA:L-glutamate N-acetyltransferase, EC 2.3.1.1
   L-Glutamate + Acetyl-CoA → H+ + CoA + N-Acetyl-L-glutamate  (cytosol)
   Genes: KMAKEL_05590

2. ATP:N-acetyl-L-glutamate 5-phosphotransferase, EC 2.7.2.8
   ATP + N-Acetyl-L-glutamate ⇌ ADP + n-acetylglutamyl-phosphate  (cytosol)
   Genes: KMAKEL_05585

3. N-acetyl-L-glutamate-5-semialdehyde:NADP+ 5-oxidoreductase (phosphrylating), EC 1.2.1.38
   Phosphate + NADP + 2-Acetamido-5-oxopentanoate ⇌ H+ + NADPH + n-acetylglutamyl-phosphate  (cytosol)
   Genes: KMAKEL_05595

Genes: KMAKEL_05590, KMAKEL_05585, KMAKEL_05595